AGORA2 Pseudomonas stutzeri T13: ROS detoxification
Organism: Pseudomonas stutzeri T13
3 reactions and 10 genes.
Reactions are grouped by the subsystem they have in other AGORA2 strains.

1. Superoxide Dismutase, EC 1.15.1.1
   2 proton + 2 superoxide → Hydrogen peroxide + O2  (cytoplasm)
   Genes: B319_RS0115650 or B319_RS0109695

2. hydrogen peroxide reductase (thioredoxin), EC 1.11.1.7
   Hydrogen peroxide + Reduced thioredoxin → 2 Water + Oxidized thioredoxin  (cytoplasm)
   Genes: B319_RS0113170 or B319_RS0104015 or B319_RS0104235

3. Hydrogen-Peroxide:Hydrogen-Peroxide Oxidoreductase Ec:1.11.1.6
   2 Hydrogen peroxide → 2 Water + O2  (cytoplasm)
   Genes: B319_RS0100595 or B319_RS0105595 or B319_RS0119230 or B319_RS0119525 or B319_RS0111730